Cardiolipin Biosynthesis CL(11:0/12:0/a-13:0/16:0) (SMP0257617)

Organism: Mus musculus
Category: Metabolite Pathway / Metabolic

Description:
Cardiolipin (CL) is an important component of the inner mitochondrial membrane where it constitutes about 20% of the total lipid composition. It is essential for the optimal function of numerous enzymes that are involved in mitochondrial energy metabolism (Wikipedia). Cardiolipin biosynthesis occurs mainly in the mitochondria, but there also exists an alternative synthesis route for CDP-diacylglycerol that takes place in the endoplasmic reticulum. This second route may supplement this pathway. All membrane-localized enzymes are coloured dark green in the image. First, dihydroxyacetone phosphate (or glycerone phosphate) from glycolysis is used by the cytosolic enzyme glycerol-3-phosphate dehydrogenase [NAD(+)] to synthesize sn-glycerol 3-phosphate. Second, the mitochondrial outer membrane enzyme glycerol-3-phosphate acyltransferase esterifies an acyl-group to the sn-1 position of sn-glycerol 3-phosphate to form 1-acyl-sn-glycerol 3-phosphate (lysophosphatidic acid or LPA). Third, the enzyme 1-acyl-sn-glycerol-3-phosphate acyltransferase converts LPA into phosphatidic acid (PA or 1,2-diacyl-sn-glycerol 3-phosphate) by esterifying an acyl-group to the sn-2 position of the glycerol backbone. PA is then transferred to the inner mitochondrial membrane to continue cardiolipin synthesis. Fourth, magnesium-dependent phosphatidate cytidylyltransferase catalyzes the conversion of PA into CDP-diacylglycerol. Fifth, CDP-diacylglycerol--glycerol-3-phosphate 3-phosphatidyltransferase synthesizes phosphatidylglycerophosphate (PGP). Sixth, phosphatidylglycerophosphatase and protein-tyrosine phosphatase dephosphorylates PGP to form phosphatidylglycerol (PG). Last, cardiolipin synthase catalyzes the synthesis of cardiolipin by transferring a phosphatidyl group from a second CDP-diacylglycerol to PG. It requires a divalent metal cation cofactor.

References:
PMID 3027100, PMID 3755721, PMID 3015943, PMID 1721057, PMID 16682971, PMID 16141072